AGORA 1.03 Prevotella bivia DSM 20514: Peptide metabolism
Organism: Prevotella bivia DSM 20514
18 reactions and 3 genes.

1. Hydrolysis of L-alanyl-L-aspartate
   L-alanyl-L-aspartate + H2O <-> L-alanine + L-aspartate(1-)  (cytosol)
   Genes: g.27853.CDS.902 or (g.27853.CDS.759 or g.27853.CDS.1840)

2. Hydrolysis of L-alanyl-L-glutamine
   L-alanyl-L-glutamine + H2O <-> L-alanine + L-glutamine  (cytosol)
   Genes: g.27853.CDS.902 or (g.27853.CDS.1840 or g.27853.CDS.759)

3. Hydrolysis of L-alanyl-L-glutamate
   L-alanyl-L-glutamate + H2O <-> L-alanine + L-glutamate(1-)  (cytosol)
   Genes: g.27853.CDS.902 or (g.27853.CDS.1840 or g.27853.CDS.759)

4. Hydrolysis of L-alanylglycine
   L-alanylglycine + H2O <-> L-alanine + Glycine  (cytosol)
   Genes: g.27853.CDS.902 or (g.27853.CDS.1840 or g.27853.CDS.759)

5. Hydrolysis of L-alanyl-L-histidine
   L-alanyl-L-histidine + H2O <-> L-alanine + L-histidine  (cytosol)
   Genes: g.27853.CDS.902 or (g.27853.CDS.759 or g.27853.CDS.1840)

6. Hydrolysis of L-alanyl-L-leucine
   L-alanyl-L-leucine + H2O <-> L-alanine + L-leucine  (cytosol)
   Genes: g.27853.CDS.902 or (g.27853.CDS.759 or g.27853.CDS.1840)

7. Hydrolysis of L-alanyl-L-threonine
   L-alanyl-L-threonine + H2O <-> L-alanine + L-threonine  (cytosol)
   Genes: g.27853.CDS.902 or (g.27853.CDS.1840 or g.27853.CDS.759)

8. Hydrolysis of L-methionyl-L-alanine
   H2O + L-methionyl-L-alanine <-> L-alanine + L-methionine  (cytosol)
   Genes: g.27853.CDS.902 or (g.27853.CDS.1840 or g.27853.CDS.759)

9. Hydrolysis of Glycyl-L-methionine
   Glycyl-L-methionine + H2O <-> Glycine + L-methionine  (cytosol)
   Genes: g.27853.CDS.902 or (g.27853.CDS.1840 or g.27853.CDS.759)

10. Hydrolysis of Glycyl-L-asparagine
   Glycyl-L-asparagine + H2O <-> L-asparagine + Glycine  (cytosol)
   Genes: g.27853.CDS.902 or (g.27853.CDS.1840 or g.27853.CDS.759)

11. Hydrolysis of Glycyl-L-aspartate
   Glycyl-L-aspartate + H2O <-> L-aspartate(1-) + Glycine  (cytosol)
   Genes: g.27853.CDS.902 or (g.27853.CDS.759 or g.27853.CDS.1840)

12. Hydrolysis of Glycyl-L-glutamine
   Glycyl-L-glutamine + H2O <-> L-glutamine + Glycine  (cytosol)
   Genes: g.27853.CDS.902 or (g.27853.CDS.1840 or g.27853.CDS.759)

13. Hydrolysis of Glycyl-L-glutamate
   Glycyl-L-glutamate + H2O <-> L-glutamate(1-) + Glycine  (cytosol)
   Genes: g.27853.CDS.902 or (g.27853.CDS.759 or g.27853.CDS.1840)

14. Hydrolysis of Glycylleucine, EC 3.4.11.2
   Glycylleucine + H2O <-> Glycine + L-leucine  (cytosol)
   Genes: g.27853.CDS.902 or (g.27853.CDS.1840 or g.27853.CDS.759)

15. Hydrolysis of Glycylphenylalanine, EC 3.4.11.2, 3.4.13
   Glycylphenylalanine + H2O <-> Glycine + L-phenylalanine  (cytosol)
   Genes: g.27853.CDS.902 or (g.27853.CDS.759 or g.27853.CDS.1840)

16. Hydrolysis of Prolylglycine, EC 3.4.13.18
   Glycylproline + H2O <-> Glycine + L-proline  (cytosol)
   Genes: g.27853.CDS.902 or (g.27853.CDS.1840 or g.27853.CDS.759)

17. Hydrolysis of Glycyl-L-tyrosine
   Glycyl-L-tyrosine + H2O <-> Glycine + L-tyrosine  (cytosol)
   Genes: g.27853.CDS.902 or (g.27853.CDS.1840 or g.27853.CDS.759)

18. Gly-Cys aminopeptidase
   Gly-Cys + H2O -> L-cysteine + Glycine  (cytosol)
   Genes: g.27853.CDS.902 or (g.27853.CDS.1840 or g.27853.CDS.759)

Genes: g.27853.CDS.902, g.27853.CDS.759, g.27853.CDS.1840